Model Exported from COBRA Toolbox (emilpaulitz/PCM): MetaCyc:S-adenosyl-L-methionine salvage II
Organism: an organism or community that the file does not name
3 reactions and 1 gene.

reaction | equation | compartment | EC | gene rule | PMID
R00192: S-adenosyl-L-homocysteine hydrolase | H2O, water + Adenosylhomocysteine + 0.447201 prot_standard → Adenosine + Homocysteine | chloroplast | 3.13.2.1 | - | -
R04405: 5-Methyltetrahydropteroyltri-L-glutamate:L-homocysteine S-methyltransferase | 5-Methyltetrahydropteroyltri-L-glutamate + Homocysteine + 35.1361 prot_G01275 → L-Methionine + Tetrahydropteroyltri-L-glutamate | chloroplast | 2.1.1.14 | ATN13_5G28580 | -
R00177: ATP:L-methionine S-adenosyltransferase | H2O, water + Adenosine 5-triphosphate + L-Methionine + 0.447201 prot_standard → Orthophosphate + Diphosphate, Pyrophosphate + S-Adenosylmethionine | chloroplast | 2.5.1.6 | - | -